1318743.3 (emmamglass/ProbioticsAndWomensHealth): Vitamin B6 metabolism
Organism: Bartonella ancashensis
8 reactions and 6 genes.
The model file names no subsystems; reactions are grouped by the subsystem or pathway that their identifiers have in BiGG, VMH, KEGG or MetaCyc, so a group may be only a fragment of its pathway.
Identifiers like banc:PU02_1155 are KEGG genes, often of other species, which seem to stand in for this genome's matching genes.

1. NAD-dependent threonine 4-phosphate dehydrogenase, EC 1.1.1.262
   4-(Phosphonooxy)-threonine + NAD ⇌ 2-Amino-3-oxo-4-phosphonooxybutyrate + NADH + H+  (cytosol)
   Genes: banc:PU02_1155 or rhj:HZY79_12550

2. rxn05116
   H+ + 2-Amino-3-oxo-4-phosphonooxybutyrate → 3-Amino-2-oxopropyl phosphate + CO2  (cytosol)
   Genes: banc:PU02_1155 or rhj:HZY79_12550

3. pyridoxine 5'-phosphate synthase, EC 2.6.99.2
   3-Amino-2-oxopropyl phosphate + 1-deoxy-D-xylulose5-phosphate → Pyridoxine phosphate + 2 H2O + Phosphate + H+  (cytosol)
   Genes: banc:PU02_0836 or dsf:UWK_02766

4. 1.4.3.5 (Plastidal)
   O2 + Pyridoxine phosphate → Pyridoxal phosphate + H2O2  (cytosol)
   Genes: banc:PU02_1252

5. 1.4.3.5 (Plastidal)
   H2O + O2 + Pyridoxamine phosphate → NH3 + Pyridoxal phosphate + H2O2  (cytosol)
   Genes: banc:PU02_1252

6. Pyridoxine:oxygen oxidoreductase (deaminating), EC 1.1.3.12, 1.4.3.5
   Pyridoxol + O2 → Pyridoxal + H2O2  (cytosol)
   Genes: banc:PU02_1252

7. Pyridoxamine:oxygen oxidoreductase (deaminating), EC 1.4.3.5
   PM + H2O + O2 → NH3 + H2O2 + Pyridoxal  (cytosol)
   Genes: banc:PU02_1252

8. O-Phospho-4-hydroxy-L-threonine:2-oxoglutarate aminotransferase, EC 2.6.1.52
   4-(Phosphonooxy)-threonine + 2-Oxoglutarate ⇌ 2-Oxo-3-hydroxy-4-phosphobutanoate + L-Glutamate  (cytosol)
   Genes: banc:PU02_0027

Genes: banc:PU02_1155, rhj:HZY79_12550, banc:PU02_0836, dsf:UWK_02766, banc:PU02_1252, banc:PU02_0027